O-Antigen nucleotide sugar biosynthesis - Bifidobacterium animalis subsp. lactis V9
KEGG pathway blv00541
Organism: Bifidobacterium animalis subsp. lactis V9 (Prokaryotes > Bacteria > Actinomycetota > Bifidobacterium)
Projected from a reference pathway through KEGG orthologs, so not all of it need apply to this organism.
Class: Metabolism > Glycan biosynthesis and metabolism

dTDP-L-Rha biosynthesis, Glc-1P => dTDP-L-Rha (module M00793, complete in this genome):
1) D-Glucose 1-phosphate => dTDP-glucose. dTTP + D-Glucose 1-phosphate <=> Diphosphate + dTDP-glucose (R02328, EC 2.7.7.24). Catalysed by glucose-1-phosphate thymidylyltransferase: BalV_1333.
2) dTDP-glucose => dTDP-4-oxo-6-deoxy-D-glucose. dTDP-glucose <=> dTDP-4-oxo-6-deoxy-D-glucose + H2O (R06513, EC 4.2.1.46). Catalysed by dTDP-glucose 4,6-dehydratase: BalV_1335.
3) dTDP-4-oxo-6-deoxy-D-glucose <=> dTDP-4-dehydro-beta-L-rhamnose (R06514, EC 5.1.3.13). Catalysed by dTDP-4-dehydrorhamnose 3,5-epimerase/reductase: BalV_1334.
4) dTDP-4-dehydro-beta-L-rhamnose => dTDP-L-rhamnose. dTDP-L-rhamnose + NADP+ <=> dTDP-4-dehydro-beta-L-rhamnose + NADPH + H+ (R02777, EC 1.1.1.133). Catalysed by dTDP-4-dehydrorhamnose 3,5-epimerase/reductase: BalV_1334.

Further reactions:
UDP-glucose => UDP-glucuronate. UDP-glucose + H2O + 2 NAD+ <=> UDP-glucuronate + 2 NADH + 2 H+ (R00286, EC 1.1.1.22). Catalysed by UDPglucose 6-dehydrogenase: BalV_1345.
D-Mannose 1-phosphate <=> GDP-mannose. GTP + D-Mannose 1-phosphate <=> Diphosphate + GDP-mannose (R00885, EC 2.7.7.13). Catalysed by mannose-1-phosphate guanylyltransferase: BalV_0283.
D-Glucose 1-phosphate <=> UDP-glucose. UTP + D-Glucose 1-phosphate <=> Diphosphate + UDP-glucose (R00289, EC 2.7.7.9). Catalysed by UTP--glucose-1-phosphate uridylyltransferase: BalV_0780.
N-Acetyl-alpha-D-glucosamine 1-phosphate => UDP-N-acetyl-alpha-D-glucosamine. UTP + N-Acetyl-alpha-D-glucosamine 1-phosphate <=> Diphosphate + UDP-N-acetyl-alpha-D-glucosamine (R00416, EC 2.7.7.23). Catalysed by bifunctional UDP-N-acetylglucosamine pyrophosphorylase / glucosamine-1-phosphate N-acetyltransferase: BalV_0720.

Modules complete in this genome:
dTDP-L-Rha biosynthesis, Glc-1P => dTDP-L-Rha (M00793)
